Steroid biosynthesis in Leptospira borgpetersenii serovar Hardjo-bovis str. L550
Subsystem of 355276.3 (emmamglass/PATHGENN), a genome-scale metabolic model of Leptospira borgpetersenii serovar Hardjo-bovis str. L550. It holds 5 reactions and 3 genes.
The model file names no subsystems; reactions are grouped by the subsystem or pathway that their identifiers have in BiGG, VMH, KEGG or MetaCyc, so a group may be only a fragment of its pathway.
Identifiers like lbj:LBJ_2710 are KEGG genes, often of other species, which seem to stand in for this genome's matching genes.

reaction | equation | compartment | EC | gene rule | PMID
rxn01066_c: cholesterol ester acylhydrolase | Cholesterol ester + H2O <-> Carboxylic acid + H+ + Cholesterol | cytosol | 3.1.1.13 | lbj:LBJ_2710 or lbl:LBL_0364 | -
rxn15679_c: 5alpha-cholest-7-en-3beta-ol, NAD(P)H:oxygen 5-oxidoreductase | Episterol + NADP <-> 5-Dehydroepisterol + NADPH + H+ | cytosol | 1.14.21.6 | lbj:LBJ_0847 | -
rxn33738_c: R07491 | Episterol <-> 2 H+ + 5-Dehydroepisterol | cytosol | 1.14.21.6, 1.3.3.- | lbj:LBJ_0847 | -
rxn07317_c: rxn07317 | delta7-Avenasterol <-> 5-Dehydroavenasterol + 2 H+ | cytosol | 1.14.21.6 | lbj:LBJ_0847 | -
rxn35629_c: Delta7-Sterol-C5(6)-Desaturase | Lathosterol + NADPH + O2 + H+ -> Provitamin D3 + 2 H2O + NADP | cytosol | 1.14.21.6 | lbj:LBJ_0847 | -